Glyoxylate and dicarboxylate metabolism in Desulforamulus reducens
Subsystem of 59610.0 (lanl/friendlyNets), a genome-scale metabolic model of Desulforamulus reducens. It holds 3 reactions and 11 genes.
The model file names no subsystems; reactions are grouped by the subsystem or pathway that their identifiers have in BiGG, VMH, KEGG or MetaCyc, so a group may be only a fragment of its pathway.

1. (3R)-3-Hydroxybutanoyl-CoA hydro-lyase (rxn02168_c0), EC 4.2.1.55
   (R)-3-Hydroxybutanoyl-CoA <-> Crotonyl-CoA + H2O  (cytosol)
   Genes: ABO50306.1 or ABO48949.1 or ABO50022.1

2. (R,R)-tartrate hydro-lyase (oxaloacetate-forming) (rxn00245_c0), EC 4.2.1.32
   Tartrate -> H2O + Oxaloacetate  (cytosol)
   Genes: ABO50395.1 or ABO50396.1

3. Formate:NAD+ oxidoreductase (rxn00371_c0), EC 1.17.1.9, 1.2.1.2
   NAD + Formate -> NADH + CO2  (cytosol)
   Genes: ABO49649.1 or ABO49648.1 or ABO51792.1 or ABO50380.1 or ABO50379.1 or ABO49650.1

Genes: ABO50306.1, ABO48949.1, ABO50022.1, ABO50395.1, ABO50396.1, ABO49649.1, ABO49648.1, ABO51792.1, ABO50380.1, ABO50379.1, ABO49650.1